One subsystem of EMBL GEMs Neglecta timonensis SN17, a genome-scale metabolic model of Neglecta timonensis SN17: 3 reactions and 1 gene.
The model file names no subsystems; reactions are grouped by the subsystem or pathway that their identifiers have in BiGG, VMH, KEGG or MetaCyc, so a group may be only a fragment of its pathway.

1. Mannase
   H2O + Mannotetraose => D-Mannose + Mannotriose (beta-1,4)  (cytosol)
   Genes: BN3911_RS06385

2. Mannase
   H2O + Mannotriose (beta-1,4) => D-Mannose + Mannobiose (beta-1,4)  (cytosol)
   Genes: BN3911_RS06385

3. Mannase
   H2O + Mannobiose (beta-1,4) => 2 D-Mannose  (cytosol)
   Genes: BN3911_RS06385

Subsystem: Mannan Metabolism